1768.0 (lanl/friendlyNets), a genome-scale metabolic model of Mycobacterium kansasii: subsystems with one or two reactions
The model file names no subsystems; reactions are grouped by the subsystem or pathway that their identifiers have in BiGG, VMH, KEGG or MetaCyc, so a group may be only a fragment of its pathway.

Biosynthesis of siderophore group nonribosomal peptides
1. Isochorismate pyruvate-hydrolase, EC 3.3.2.1
   H2O + Isochorismate → Pyruvate + 2,3-Dihydroxy-2,3-dihydrobenzoate  (cytosol)
   Genes: WP_225332317.1

Pentose and glucuronate interconversions
1. UTP:alpha-D-glucose-1-phosphate uridylyltransferase, EC 2.7.7.9
   UTP + Glucose-1-phosphate → PPi + UDP-glucose  (cytosol)
   Genes: WP_023367213.1
2. UDP-glucose:NAD+ 6-oxidoreductase, EC 1.1.1.22
   UDP-glucose + H2O + 2 NAD ⇌ UDPglucuronate + 2 NADH + 3 H+  (cytosol)
   Genes: WP_023370065.1 or WP_023369980.1

Caprolactam degradation
1. Cyclohexanone,NADPH:oxygen oxidoreductase (6-hydroxylating 1,2-lactonizing), EC 1.14.13.22
   Cyclohexanone + NADPH + O2 + H+ → 2-Oxepanone + H2O + NADP  (cytosol)
   Genes: WP_023373135.1 or WP_080673990.1 or WP_225722924.1 or WP_023372105.1 or WP_023372148.1 or WP_023370306.1 or WP_023366891.1 or WP_036392118.1 or WP_023364242.1

(aminomethyl)phosphonate degradation
1. diphosphate phosphohydrolase, EC 3.6.1.1
   H2O + PPi → 2 Phosphate + H+  (cytosol)
   Genes: WP_023368551.1

Ascorbate and aldarate metabolism
1. L-gulono-1,4-lactone:oxygen 2-oxidoreductase, EC 1.1.3.8
   L-Gulonolactone + O2 → L-xylo-Hexulonolactone + H2O2  (cytosol)
   Genes: WP_036394107.1
2. rxn00449, EC 1.1.3.8
   L-Ascorbate + H+ ⇌ L-xylo-Hexulonolactone  (cytosol)
   Genes: WP_036394107.1

Taurine and hypotaurine metabolism
1. ATP:acetate phosphotransferase, EC 2.7.2.1, 2.7.2.15
   ATP + Acetate ⇌ Acetylphosphate + ADP  (cytosol)
   Genes: WP_023370203.1
2. acetyl-CoA:phosphate acetyltransferase, EC 2.3.1.8
   Phosphate + Acetyl-CoA ⇌ CoA + Acetylphosphate  (cytosol)
   Genes: WP_023370201.1

Polycyclic aromatic hydrocarbon degradation
1. 1-hydroxy-2-naphthoate,NADH:oxygen oxidoreductase (2-hydroxylating, decarboxylating), EC 1.14.13.1, 1.14.13.135
   1-Hydroxy-2-naphthoate + NADH + O2 + 2 H+ → 1,2-Naphthalenediol + H2O + NAD + CO2  (cytosol)
   Genes: WP_023368757.1 or WP_023365256.1

Inositol phosphate metabolism
1. 1D-myo-Inositol 1-phosphate phosphohydrolase, EC 3.1.3.25
   Inositol 1-phosphate + H2O → L-Inositol + Phosphate  (cytosol)
   Genes: WP_023372617.1
2. 1D-myo-Inositol 4-phosphate phosphohydrolase, EC 3.1.3.25
   Inositol 4-phosphate + H2O → Phosphate + L-Inositol  (cytosol)
   Genes: WP_023372617.1

sporopollenin precursors biosynthesis
1. lauroyl-CoA hydrolase, EC 3.1.2.2
   Lauroyl-CoA + H2O → CoA + H+ + ddca  (cytosol)
   Genes: WP_023372903.1 or WP_023373660.1

Cyanoamino acid metabolism
1. (5-Glutamyl)-peptide:amino-acid 5-glutamyltransferase, EC 2.3.2.2
   L-3-Cyanoalanine + L-Glutamate ⇌ gamma-Glutamyl-beta-cyanoalanine + H2O  (cytosol)
   Genes: WP_023368141.1 or WP_023368143.1

Steroid hormone biosynthesis
1. Estrone 3-sulfate sulfohydrolase, EC 3.1.6.1, 3.1.6.2
   Estrone 3-sulfate + H2O ⇌ Estrone + Sulfate + H+  (cytosol)
   Genes: WP_036393185.1 or WP_023372008.1 or WP_023373527.1 or WP_023371422.1 or WP_023364704.1 or WP_023370938.1 or WP_023372752.1 or WP_023364326.1

L-lysine biosynthesis I
1. L-Aspartate-4-semialdehyde hydro-lyase (adding pyruvate and cyclizing), EC 4.2.1.52
   L-Aspartate4-semialdehyde + Pyruvate → Dihydrodipicolinate + 2 H2O + H+  (cytosol)
   Genes: WP_036392065.1 or WP_023366142.1

superpathway of phospholipid biosynthesis I (bacteria)
1. acyl-CoA:sn-glycerol-3-phosphate 1-O-acyltransferase, EC 2.3.1.15
   Glycerol-3-phosphate + strcoa → CoA + 1-octadecanoyl-sn-glycerol 3-phosphate  (cytosol)
   Genes: WP_023373559.1 or WP_023365936.1

Aminobenzoate degradation
1. Acylamide aminohydrolase, EC 3.5.1.4
   Benzamide + H2O → Benzoate + NH3  (cytosol)
   Genes: WP_023370399.1
2. 4-Nitrophenyl phosphate phosphohydrolase, EC 3.1.3.1, 3.1.3.2, 3.1.3.41
   4-Nitrophenyl phosphate + H2O → PNP + Phosphate  (cytosol)
   Genes: WP_023373815.1

Carbon fixation pathways in prokaryotes
1. propanoyl-CoA:NADP+ 2-oxidoreductase, EC 1.3.1.-, 1.3.1.84
   Acrylyl-CoA + NADPH ⇌ NADP + Propionyl-CoA  (cytosol)
   Genes: WP_023371929.1 or WP_031354507.1
2. Succinate:(acceptor) oxidoreductase, EC 1.3.99.1
   Fumarate + FADH2 → FAD + Succinate + H+  (cytosol)
   Genes: WP_023371362.1 or WP_023371364.1

L-idonate degradation
1. D-Gluconate:NADP+ 5-oxidoreductase, EC 1.1.1.69
   GLCN + NADP ⇌ 5-Dehydrogluconate + NADPH + H+  (cytosol)
   Genes: WP_036393956.1

superoxide radicals degradation
1. Superoxide:superoxide oxidoreductase, EC 1.15.1.1
   O2 + H2O2 → 2 O2- + 2 H+  (cytosol)
   Genes: WP_023370276.1 or WP_042312713.1 or WP_023368896.1

TCA cycle VII (acetate-producers)
1. FAD-dependent malate dehydrogenase, EC 1.1.5.4, 1.1.99.16
   L-Malate + Ubiquinone-8 → Oxaloacetate + Ubiquinol-8  (cytosol)
   Genes: WP_036391350.1

Aminoacyl-tRNA biosynthesis
1. L-Proline:tRNA(Pro) ligase (AMP-forming), EC 6.1.1.15
   tRNA(Pro) + ATP + L-Proline → L-Prolyl-tRNA(Pro) + PPi + AMP + 2 H+  (cytosol)
   Genes: WP_023372415.1

Dioxin degradation
1. salicylate,NADH:oxygen oxidoreductase (1-hydroxylating, decarboxylating), EC 1.14.13.1
   SALC + NADH + O2 + 2 H+ → Catechol + H2O + NAD + CO2  (cytosol)
   Genes: WP_023368757.1 or WP_023365256.1

formaldehyde oxidation II (glutathione-dependent)
1. S-(hydroxymethyl)glutathione:NADP+ oxidoreductase, EC 1.1.1.284
   NADP + S-(Hydroxymethyl)glutathione ⇌ NADPH + H+ + S-Formylglutathione  (cytosol)
   Genes: WP_023365005.1

heterolactic fermentation
1. rxn11040, EC 1.1.1.343, 1.1.1.44
   6-Phospho-D-gluconate + NAD → NADH + CO2 + D-Ribulose5-phosphate  (cytosol)
   Genes: WP_023364080.1 or WP_023366859.1

ATP biosynthesis
1. F(1)-ATPase, EC 3.6.3.14, 7.1.2.2
   ADP [cytosol] + Phosphate [cytosol] + 4 H+ [extracellular space] ⇌ H2O [cytosol] + ATP [cytosol] + 3 H+ [cytosol]
   Genes: WP_023366237.1 or WP_023366235.1 or WP_023366239.1 or WP_003406686.1 or (WP_023366235.1 and WP_023366229.1 and WP_023366241.1 and WP_023366231.1 and WP_023366227.1 and WP_023366233.1)
2. coupling factors (F0, F1 and CF1), EC 3.6.3.14, 7.1.2.2
   ADP [cytosol] + Phosphate [cytosol] + 4 H+ [extracellular space] → H2O [cytosol] + ATP [cytosol] + 3 H+ [cytosol]

Geraniol degradation
1. 3-hydroxy-3-(4-methylpent-3-en-1-yl)glutaryl-CoA acetate-lyase (7-methyl-3-oxooct-6-enoyl-CoA-forming), EC 4.1.3.26, 4.1.3.4
   3-Hydroxy-3-(4-methylpent-3-en-1-yl)glutaryl-CoA ⇌ 7-Methyl-3-oxo-6-octenoyl-CoA + Acetate  (cytosol)
   Genes: WP_023365956.1

D-Alanine metabolism
1. alanine racemase, EC 5.1.1.1
   L-Alanine ⇌ D-Alanine  (cytosol)
   Genes: WP_036444176.1
2. D-AlanineD-Alanine ligase (ADP-forming), EC 6.3.2.4
   ATP + 2 D-Alanine → ADP + Phosphate + H+ + Ala-Ala  (cytosol)
   Genes: WP_023372197.1

catechol degradation to beta-ketoadipate
1. 5-oxo-2,5-dihydrofuran-2-acetate delta3-delat2-isomerase, EC 5.3.3.4
   Muconolactone ⇌ 3-oxoadipate-enol-lactone  (cytosol)
   Genes: WP_023369926.1

superpathway of methylglyoxal degradation
1. D-lactate dehydrogenase, EC 1.1.-.-, 1.1.2.4, 1.1.5.-
   D-Lactate + Ubiquinone-8 → Pyruvate + Ubiquinol-8  (cytosol)
   Genes: WP_225722908.1 or WP_198036531.1

aerobic respiration I (cytochrome c)
1. dihydronicotinamide adenine dinucleotide-coenzyme Q reductase, EC 1.6.5.2, 1.6.5.3, 1.6.5.9
   NADH + H+ + Ubiquinone-8 → NAD + Ubiquinol-8  (cytosol)
   Genes: WP_083128592.1 or WP_023371928.1 or WP_023367125.1 or WP_036394227.1 or WP_023370172.1 or WP_023364108.1 or WP_023373302.1 or WP_023369922.1 or WP_023369515.1 or WP_023368809.1 or WP_036445773.1
2. fumarate reductase complex (i.e. FRD, involved in anaerobic respiration, repressed in aerobic respiration), EC 1.3.5.1, 1.3.99.1
   Succinate + Ubiquinone-8 ⇌ Fumarate + Ubiquinol-8  (cytosol)
   Genes: (WP_023371362.1 and WP_023371364.1) or WP_023371358.1 or WP_023369804.1 or WP_023371360.1 or WP_023369806.1

Synthesis and degradation of ketone bodies
1. (S)-3-hydroxy-3-methylglutaryl-CoA acetoacetate-lyase (acetyl-CoA-forming), EC 4.1.3.4
   HMG-CoA ⇌ Acetyl-CoA + Acetoacetate  (cytosol)
   Genes: WP_023365956.1
2. succinyl-CoA:acetoacetate CoA-transferase, EC 2.8.3.5
   Succinyl-CoA + Acetoacetate ⇌ Succinate + Acetoacetyl-CoA  (cytosol)
   Genes: WP_023365970.1 or WP_023365966.1

vancomycin resistance I
1. D-Ala-D-Ala dipeptidase, EC 3.4.13.22, 3.4.17.14
   Ala-Ala + H2O ⇌ 2 D-Alanine  (cytosol)
   Genes: WP_225722928.1

acetoin degradation
1. acetyl-CoA:acetoin O-acetyltransferase, EC 2.3.1.190
   ACTN + NAD + CoA ⇌ NADH + Acetyl-CoA + H+ + Acetaldehyde  (cytosol)
   Genes: WP_023365415.1 or WP_023363915.1 or WP_023363917.1 or WP_023365413.1

Biosynthesis of unsaturated fatty acids
1. Stearoyl-CoA hydrolase, EC 3.1.2.2
   H2O + strcoa → CoA + H+ + ocdca  (cytosol)
   Genes: WP_023372903.1 or WP_023373660.1

ophiobolin F biosynthesis
1. geranylgeranyl-diphosphate:isopentenyl-diphosphate transtransferase, EC 2.5.1.81
   Isopentenyldiphosphate + Geranylgeranyl diphosphate → pendp + PPi + H+  (cytosol)
   Genes: WP_023370615.1

enterobacterial common antigen biosynthesis
1. UDP-N-acetyl-D-glucosamine:undecaprenyl-phosphate N-acetyl-D-glucosamine phosphotransferase, EC 2.7.8.33
   UDP-N-acetylglucosamine + Undecaprenylphosphate ⇌ UMP + Undecaprenyl diphospho N-acetyl-glucosamine  (cytosol)
   Genes: WP_103797783.1

Selenocompound metabolism
1. ATP:selenide, water phosphotransferase, EC 2.7.9.3
   Selenide + H2O + ATP → Selenophosphate + Phosphate + AMP + 2 H+  (cytosol)
   Genes: WP_036394527.1

L-methionine salvage from L-homocysteine
1. S-methylmethionine homocysteine transmethylase, EC 2.1.1.10
   S-Methyl-L-methionine + Homocysteine ⇌ 2 L-Methionine + H+  (cytosol)
   Genes: WP_036392584.1

long-chain fatty acid activation
1. acyl-coenzyme A ligase, EC 6.2.1.3
   ATP + CoA + ocdca → PPi + AMP + H+ + strcoa  (cytosol)
   Genes: WP_023367558.1 or WP_023371682.1 or WP_036392542.1 or WP_023373231.1 or WP_023369383.1 or WP_023364876.1 or WP_023372762.1 or WP_036395024.1 or WP_036444946.1 or WP_083128636.1 or WP_023372059.1 or WP_023367531.1 or WP_023365972.1 or WP_023365232.1 or WP_023365234.1 or WP_023368777.1 or WP_023374106.1 or WP_023365212.1 or WP_023366497.1 or WP_023369838.1 or WP_023370595.1 or WP_023373213.1 or WP_023372810.1 or WP_023368338.1 or WP_023366060.1 or WP_036394255.1 or WP_023372484.1 or WP_042312186.1 or WP_023373557.1
2. acyl-coenzyme A ligase, EC 6.2.1.3
   ATP + CoA + Myristic acid → PPi + AMP + H+ + Myristoyl-CoA  (cytosol)
   Genes: WP_023367558.1 or WP_023371682.1 or WP_036392542.1 or WP_023373231.1 or WP_023369383.1 or WP_023364876.1 or WP_023372762.1 or WP_036395024.1 or WP_036444946.1 or WP_083128636.1 or WP_023372059.1 or WP_023367531.1 or WP_023365972.1 or WP_023365232.1 or WP_023365234.1 or WP_023368777.1 or WP_023374106.1 or WP_023365212.1 or WP_023366497.1 or WP_023369838.1 or WP_023370595.1 or WP_023373213.1 or WP_023372810.1 or WP_023368338.1 or WP_023366060.1 or WP_036394255.1 or WP_023372484.1 or WP_042312186.1 or WP_023373557.1

L-valine degradation I
1. isobutyryl-CoA dehydrogenase, EC 1.3.8.-
   FADH2 + Methacrylyl-CoA → FAD + H+ + Isobutyryl-CoA  (cytosol)
   Genes: WP_023371028.1

Styrene degradation
1. AMID5, EC 3.5.1.4
   Acrylamide + H2O → Acrylate + NH3  (cytosol)
   Genes: WP_023370399.1

trehalose biosynthesis I
1. UDPglucose:D-glucose-6-phosphate 1-alpha-D-glucosyltransferase, EC 2.4.1.15
   UDP-glucose + D-glucose-6-phosphate ⇌ UDP + Trehalose 6-phosphate  (cytosol)
   Genes: WP_023368292.1

Flavonoid biosynthesis
1. Malonyl-CoA:4-Coumaroyl-CoA malonyltransferase(cyclizing), EC 2.3.1.74
   4-Coumaroyl-CoA + 3 H+ + 3 Malonyl-CoA → Isosalipurpol + 4 CoA + 3 CO2  (cytosol)
   Genes: WP_023373779.1 or WP_172836726.1 or WP_023373771.1 or WP_023373103.1

superpathway of histidine, purine, and pyrimidine biosynthesis
1. (S)-dihydroorotate:quinone oxidoreductase, EC 1.3.3.1, 1.3.5.2
   S-Dihydroorotate + Ubiquinone-8 → Orotate + Ubiquinol-8  (cytosol)
   Genes: WP_051404563.1

9-decynoate biosynthesis
1. acyl-[acyl-carrier-protein] synthetase  (n-C10:0), EC 6.2.1.20
   ATP + Decanoate + ACP → PPi + AMP + H+ + Decanoyl-ACP  (cytosol)
   Genes: WP_023365075.1 or WP_023365419.1

sedoheptulose bisphosphate bypass
1. ATP:Sedoheptulose 7-phosphate 1-phosphotransferase, EC 2.7.1.11
   ATP + Sedoheptulose7-phosphate → ADP + H+ + Sedoheptulose 1,7-bisphosphate  (cytosol)
   Genes: WP_023365194.1 or WP_036391910.1

pyruvate fermentation to ethanol II
1. pyruvate carboxy-lyase (acetaldehyde-forming), EC 4.1.1.1
   Pyruvate + H+ → CO2 + Acetaldehyde  (cytosol)
   Genes: WP_023367550.1

superpathway of purine nucleotides de novo biosynthesis II
1. glycinamide ribonucleotide transformylase, EC 2.1.2.-
   ATP + Formate + GAR → ADP + Phosphate + H+ + N-Formyl-GAR  (cytosol)
   Genes: WP_042313739.1

pentose phosphate pathway (oxidative branch) I
1. D-glucose-6-phosphate:NADP+ 1-oxidoreductase, EC 1.1.1.363, 1.1.1.49
   NADP + D-glucose-6-phosphate ⇌ NADPH + H+ + 6-phospho-D-glucono-1-5-lactone  (cytosol)
   Genes: WP_023373277.1 or WP_042311994.1

thiamine diphosphate biosynthesis I (E. coli)
1. thiamin phosphate synthase, EC 2.5.1.3
   (2R,5Z)-4-methyl-5-[2-(phosphonatooxy)ethylidene]-2,5-dihydro-1,3-thiazole-2-carboxylate + 2 H+ + 4-Amino-2-methyl-5-diphosphomethylpyrimidine → CO2 + PPi + Thiamine phosphate  (cytosol)
   Genes: WP_103799443.1

thiazole biosynthesis II (aerobic bacteria)
1. thiazole synthase, EC 2.8.1.10
   2 H2O + H+ + (2R,5Z)-4-methyl-5-[2-(phosphonatooxy)ethylidene]-2,5-dihydro-1,3-thiazole-2-carboxylate + C-terminal Gly-Gly residue → C-terminal Gly-NH-CH(2)-C(O)SH residue + 1-deoxy-D-xylulose5-phosphate + Iminoglycine  (cytosol)
   Genes: WP_230589188.1

bis(guanylyl molybdenum cofactor) biosynthesis
1. rxn41683_c0
   H+ + Molybdopterin + Mo-molybdopterin ⇌ H2O + bis(molybdenum cofactor)  (cytosol)
   Genes: WP_042313357.1
2. rxn44539_c0, EC 2.7.7.77
   bis(molybdenum cofactor) + 2 GTP ⇌ bis(guanylyl molybdopterin) cofactor + 2 PPi  (cytosol)
   Genes: WP_042313357.1

cytidylyl molybdenum cofactor biosynthesis
1. molybdenum cofactor cytidylyltransferase, EC 2.7.7.76
   CTP + Mo-molybdopterin ⇌ MCD + PPi  (cytosol)
   Genes: WP_036394648.1 or WP_036394745.1

biotin biosynthesis II
1. L-lysine:8-amino-7-oxononanoate aminotransferase, EC 2.6.1.105
   L-Lysine + 8-Amino-7-oxononanoate ⇌ Allysine + 7-8-Diaminononanoate  (cytosol)
   Genes: WP_036395409.1

guanylyl molybdenum cofactor biosynthesis
1. MobA, EC 2.7.7.77
   GTP + Mo-molybdopterin ⇌ MGD + PPi  (cytosol)
   Genes: WP_042313357.1

L-lysine degradation V
1. rxn42530_c0
   D-Lysine + H2O + O2 ⇌ 2-Oxo-6-aminocaproate + NH3 + H2O2  (cytosol)
   Genes: WP_036394070.1

pyruvate fermentation to acetate and lactate I
1. pyruvate:NAD+ 2-oxidoreductase (CoA-acetylating), EC 1.2.1.-, 1.2.1.M10, 1.2.4.1
   NAD + CoA + Pyruvate → NADH + CO2 + Acetyl-CoA  (cytosol)
   Genes: WP_023364946.1 or WP_023370367.1 or WP_023365069.1

ethylmalonyl-CoA pathway
1. RXN-8960, EC 4.2.1.148
   Mesaconyl-CoA + H2O ⇌ (2R,3S)-beta-methylmalyl-CoA  (cytosol)
   Genes: WP_023369716.1

superpathway of carotenoid biosynthesis in plants
1. zeta-carotene desaturase
   (9Z,7'Z,9'Z)-7,8-dihydro-psi,psi-carotene + Ubiquinone-8 ⇌ 7,9,7',9'-Tetra-cis-lycopene + Ubiquinol-8  (cytosol)
   Genes: WP_023367885.1

methylerythritol phosphate pathway I
1. rxn43581_c0, EC 1.17.7.3
   Oxidized-flavodoxins + H2O + 1-Hydroxy-2-methyl-2-butenyl 4-diphosphate ⇌ Reduced-flavodoxins + 2 H+ + 2-C-methyl-D-erythritol2-4-cyclodiphosphate  (cytosol)
   Genes: WP_023372366.1

glucosylglycerate biosynthesis I
1. alpha-D-glucosyl-3-phospho-D-glycerate phosphohydrolase, EC 3.1.3.85
   (2R)-2-(alpha-D-Glucopyranosyloxy)-3-(phosphonooxy)propanoate + H2O ⇌ (2R)-2-(alpha-D-glucopyranosyloxy)-3-hydroxypropanoate + Phosphate  (cytosol)
   Genes: WP_023365785.1

lipoate biosynthesis and incorporation III (Bacillus)
1. octanoyl:GcvH transferase, EC 2.3.1.181
   Gcv-H + Octanoyl-ACP ⇌ N(6)-octanoyl-L-lysine residue + H+ + ACP  (cytosol)
   Genes: WP_036445171.1

glycogen degradation I
1. maltodextrin phosphorylase, EC 2.4.1.1
   Phosphate + Maltotetraose → Glucose-1-phosphate + Amylotriose  (cytosol)
   Genes: WP_023366200.1 or WP_225722973.1

mycobacterial sulfolipid biosynthesis
1. rxn43470_c0, EC 2.8.2.37
   3-phosphoadenylylsulfate + TRHL ⇌ Adenosine 3-5-bisphosphate + H+ + 2-O-sulfo-alpha,alpha-trehalose  (cytosol)
   Genes: WP_023366578.1 or WP_023368791.1
2. rxn45951_c0, EC 2.3.1.da
   2-O-sulfo-alpha,alpha-trehalose + Palmitoyl-CoA ⇌ 2'-palmitoyl-2-O-sulfo-alpha,alpha-trehalose + CoA  (cytosol)
   Genes: WP_036444604.1 or WP_023373490.1

L-lysine degradation VII
1. RXN-8243
   H2O2 + 2-Oxo-6-aminocaproate → 5-Aminopentanoate + H2O + CO2  (cytosol)

poly(ribitol phosphate) wall teichoic acid biosynthesis I (B. subtilis)
1. UDP-N-acetyl-D-mannosamine:N-acetyl-beta-D-glucosaminyldiphosphoundecaprenol beta-1,4-N-acetylmannosaminyltransferase, EC 2.4.1.187
   UDP-N-acetyl-D-mannosamine + Undecaprenyl diphospho N-acetyl-glucosamine → N-Acetyl-beta-D-mannosaminyl-1,4-N-acetyl-D- glucosaminyldiphosphoundecaprenol + UDP  (cytosol)

rubber biosynthesis
1. Farnesyl diphosphate:Isopentenyl diphosphate farnesyl cistransferase, EC 2.5.1.-
   Isopentenyldiphosphate + Farnesyldiphosphate → trans,trans,cis-Geranylgeranyl diphosphate + PPi + H+  (cytosol)

L-histidine degradation V
1. rxn45106_c0, EC 2.6.1.58
   Pyruvate + L-Histidine → L-Alanine  (cytosol)

mixed acid fermentation
1. phosphate:oxaloacetate carboxy-lyase (phosphorylating), EC 4.1.1.31
   Phosphate + Oxaloacetate → Phosphoenolpyruvate + H2CO3  (cytosol)